Reactions with no subsystem in Erysipelothrix rhusiopathiae SY1027 (part 6 of 10)
Subsystem of communityA_1313290_3_modelXA_525362_3_model (LuisSoares/MMinte), a genome-scale metabolic model of Erysipelothrix rhusiopathiae SY1027. It holds 1760 reactions and 1042 genes.

803. anteisoheptadecanoyl UDP glucosyltransferase monoglucosyl
   UDP glucose + 1 2 Dianteisoheptadecanoyl sn glycerol -> UDP + Monoglucosyl 1 2 dianteisoheptadecanoylglycerol  (cytosol_0)
   Genes: unknown gene

804. anteisoheptadecanoyl UDP glucosyltransferase diglucosyl
   UDP glucose + Monoglucosyl 1 2 dianteisoheptadecanoylglycerol -> UDP + Diglucosyl 1 2 dianteisoheptadecanoylglycerol  (cytosol_0)
   Genes: unknown gene

805. stearoyl UDP glucosyltransferase monoglucosyl
   UDP glucose + 1 2 Diacyl sn glycerol dioctadecanoyl -> UDP + Monoglucosyl 1 2 distearoylglycerol  (cytosol_0)
   Genes: unknown gene

806. stearoyl UDP glucosyltransferase diglucosyl
   UDP glucose + Monoglucosyl 1 2 distearoylglycerol -> UDP + Diglucosyl 1 2 distearoylglycerol  (cytosol_0)
   Genes: unknown gene

807. L cystathionine cysteine lyase deaminating 2 oxobutanoate forming
   H2O + Cystathionine -> NH3 + L Cysteine + 2 Oxobutyrate  (cytosol_0)
   Genes: unknown gene

808. protoheme ferro lyase protoporphyrin forming
   Heme + 2 H -> Protoporphyrin + Fe2  (cytosol_0)
   Genes: unknown gene

809. protoporphyrinogen IX oxygen oxidoreductase
   6 H2O + 2 Protoporphyrin -> 3 O2 + 2 ProtoporphyrinogenIX  (cytosol_0)
   Genes: unknown gene

810. Fe2 NAD oxidoreductase
   NAD + H + 2 Fe2 <-> NADH + 2 fe3  (cytosol_0)
   Genes: fig|1313290.3.peg.735

811. FeII oxygen oxidoreductase
   O2 + 4 H + 4 Fe2 <-> 2 H2O + 4 fe3  (cytosol_0)
   Genes: fig|1313290.3.peg.735

812. 5 methyltetrahydrofolate NADP oxidoreductase
   NADPH + H + 5 10 Methylenetetrahydrofolate -> NADP + 5 Methyltetrahydrofolate  (cytosol_0)
   Genes: unknown gene

813. L Isoleucine 2 oxoglutarate aminotransferase
   2 Oxoglutarate + L Isoleucine -> L Glutamate + 3MOP  (cytosol_0)
   Genes: unknown gene

814. S 3 methyl 2 oxopentanoate NAD 2 oxidoreductase CoA methylbutanoylating
   NAD + CoA + 3MOP -> NADH + CO2 + 2 Methylbutyryl CoA  (cytosol_0)
   Genes: unknown gene

815. Uroporphyrinogen III carboxy lyase
   4 CO2 + CoproporphyrinogenIII -> 4 H + UroporphyrinogenIII  (cytosol_0)
   Genes: unknown gene

816. N Acyl L aspartate amidohydrolase
   H2O + N Acyl L aspartate <-> L Aspartate + Carboxylic acid  (cytosol_0)
   Genes: fig|525362.3.peg.1918

817. RXN0 6987c
   H2O + gly asp L <-> Glycine + L Aspartate  (cytosol_0)
   Genes: (fig|525362.3.peg.1769) or (fig|525362.3.peg.851)

818. Gly Phe aminopeptidase
   H2O + Gly Phe <-> Glycine + L Phenylalanine  (cytosol_0)
   Genes: (fig|525362.3.peg.1769) or (fig|525362.3.peg.851)

819. RXN0 6977c
   H2O + L alanylglycine <-> Glycine + L Alanine  (cytosol_0)
   Genes: (fig|525362.3.peg.1769) or (fig|525362.3.peg.851)

820. Gly Try aminopeptidase
   H2O + Gly Tyr <-> Glycine + L Tyrosine  (cytosol_0)
   Genes: (fig|525362.3.peg.1769) or (fig|525362.3.peg.851)

821. Glycocholate amidohydrolase
   H2O + Glycocholate <-> Glycine + Cholate  (cytosol_0)
   Genes: (fig|525362.3.peg.1562) or (fig|525362.3.peg.875)

822. RXN0 6983c
   H2O + Gly Gln <-> Glycine + L Glutamine  (cytosol_0)
   Genes: (fig|525362.3.peg.1769) or (fig|525362.3.peg.851)

823. Gly Cys aminopeptidase
   H2O + Gly Cys <-> Glycine + L Cysteine  (cytosol_0)
   Genes: (fig|525362.3.peg.1769) or (fig|525362.3.peg.851)

824. methionyl aminopeptidase
   H2O + gly glu L <-> L Glutamate + Glycine  (cytosol_0)
   Genes: (fig|525362.3.peg.1769) or (fig|525362.3.peg.851)

825. ATP L glutamate 5 phosphotransferase
   ATP + L Glutamate <-> ADP + L Glutamyl 5 phosphate  (cytosol_0)
   Genes: fig|525362.3.peg.647

826. L glutamate 5 semialdehyde NADP 5 oxidoreductase phosphorylating
   NADPH + H + L Glutamyl 5 phosphate -> NADP + Phosphate + L Glutamate5 semialdehyde  (cytosol_0)
   Genes: fig|525362.3.peg.648

827. R03314
   L Glutamate5 semialdehyde -> H2O + H + 1 Pyrroline 5 carboxylate  (cytosol_0)
   Genes: unknown gene

828. L Proline NADP 5 oxidoreductase
   NADP + L Proline <-> NADPH + 2 H + 1 Pyrroline 5 carboxylate  (cytosol_0)
   Genes: (fig|525362.3.peg.2023) or (fig|525362.3.peg.30)

829. L Proline NAD 5 oxidoreductase
   NAD + L Proline <-> NADH + 2 H + 1 Pyrroline 5 carboxylate  (cytosol_0)
   Genes: (fig|525362.3.peg.2023) or (fig|525362.3.peg.30)

830. 10 Formyltetrahydrofolate L glutamate ligase ADP forming
   ATP + L Glutamate + 10 Formyltetrahydrofolate -> ADP + Phosphate + H + 10 Formyl THF L glutamate  (cytosol_0)
   Genes: (fig|525362.3.peg.1398) and (fig|525362.3.peg.1398)

831. acetyl CoA L glutamate N acetyltransferase
   Acetyl CoA + L Glutamate -> CoA + H + N Acetyl L glutamate  (cytosol_0)
   Genes: fig|525362.3.peg.250

832. N2 Acetyl L ornithine L glutamate N acetyltransferase
   L Glutamate + N Acetylornithine <-> Ornithine + N Acetyl L glutamate  (cytosol_0)
   Genes: fig|525362.3.peg.250

833. L ornithine carboxy lyase putrescine forming
   Ornithine + H -> CO2 + Putrescine  (cytosol_0)
   Genes: (fig|525362.3.peg.329) or (fig|525362.3.peg.898)

834. Spermidine synthase
   S Adenosyl L methionine + Putrescine -> CO2 + 5 Methylthioadenosine + Spermidine  (cytosol_0)
   Genes: unknown gene

835. Methylthioadenosine methylthioribohydrolase
   H2O + 5 Methylthioadenosine <-> Adenine + 5 Methylthio D ribose  (cytosol_0)
   Genes: (fig|525362.3.peg.1436) and (fig|525362.3.peg.1436)

836. ATP 3 dephospho CoA 5 triphosphoribosyltransferase
   ATP + Dephospho CoA <-> Adenine + 2 5 triphosphoribosyl 3 dephospho CoA  (cytosol_0)
   Genes: (fig|525362.3.peg.942) or (fig|525362.3.peg.1359)

837. S Adenosyl L homocysteine homocysteinylribohydrolase
   H2O + S Adenosyl homocysteine <-> Adenine + S Ribosylhomocysteine  (cytosol_0)
   Genes: (fig|525362.3.peg.1436) and (fig|525362.3.peg.1436)

838. Adenosine ribohydrolase
   H2O + Adenosine <-> D Ribose + Adenine  (cytosol_0)
   Genes: ((fig|525362.3.peg.1554) or (fig|525362.3.peg.710)) or (fig|525362.3.peg.318)

839. D ribose aldose ketose isomerase
   D Ribose <-> D Ribulose  (cytosol_0)
   Genes: fig|525362.3.peg.1236

840. Xanthosine ribohydrolase
   H2O + Xanthosine <-> D Ribose + XAN  (cytosol_0)
   Genes: (fig|525362.3.peg.1554) or (fig|525362.3.peg.710)

841. ATP D ribose 5 phosphotransferase
   ATP + D Ribose <-> ADP + H + ribose 5 phosphate  (cytosol_0)
   Genes: fig|525362.3.peg.262

842. ATP D ribose 5 phosphate 1 phosphotransferase
   ATP + H + ribose 5 phosphate <-> ADP + Ribose 1 5 bisphosphate  (cytosol_0)
   Genes: fig|525362.3.peg.1354

843. D ribose 5 phosphate aldose ketose isomerase
   ribose 5 phosphate <-> D Ribulose5 phosphate  (cytosol_0)
   Genes: (fig|525362.3.peg.2040) or (fig|525362.3.peg.126)

844. D Ribulose 5 phosphate 3 epimerase
   D Ribulose5 phosphate <-> D Xylulose5 phosphate  (cytosol_0)
   Genes: (fig|525362.3.peg.1510) or (fig|525362.3.peg.554)

845. D Xylulose 5 phosphate D glyceraldehyde 3 phosphate lyase adding phosphate acetyl phosphate forming
   Phosphate + D Xylulose5 phosphate -> H2O + Glyceraldehyde3 phosphate + Acetylphosphate  (cytosol_0)
   Genes: fig|525362.3.peg.218

846. 1S 2R 1 C indol 3 ylglycerol 3 phosphate D glyceraldehyde 3 phosphate lyase
   Indoleglycerol phosphate <-> Glyceraldehyde3 phosphate + indol  (cytosol_0)
   Genes: (fig|525362.3.peg.1234) and (fig|525362.3.peg.1235)

847. ATP D glyceraldehyde 3 phosphotransferase
   ATP + D Glyceraldehyde <-> ADP + H + Glyceraldehyde3 phosphate  (cytosol_0)
   Genes: fig|525362.3.peg.1862

848. D glyceraldehyde 3 phosphate NAD oxidoreductase phosphorylating
   NAD + Phosphate + Glyceraldehyde3 phosphate <-> NADH + H + 1 3 Bisphospho D glycerate  (cytosol_0)
   Genes: fig|525362.3.peg.1734

849. ATP 3 phospho D glycerate 1 phosphotransferase
   ATP + 3 Phosphoglycerate <-> ADP + 1 3 Bisphospho D glycerate  (cytosol_0)
   Genes: fig|525362.3.peg.1735

850. 3 phospho D glyceroyl phosphate alpha D glucose 1 phosphate 6 phosphotransferase
   H + Glucose 1 phosphate + 1 3 Bisphospho D glycerate <-> 3 Phosphoglycerate + alpha D glucose 1 6 biphosphate  (cytosol_0)
   Genes: fig|525362.3.peg.842

851. ATP R glycerate 3 phosphotransferase
   ATP + Glycerate <-> ADP + H + 3 Phosphoglycerate  (cytosol_0)
   Genes: (fig|525362.3.peg.1862) or (fig|525362.3.peg.474)

852. 2 Phospho D glycerate 2 3 phosphomutase
   2 Phospho D glycerate <-> 3 Phosphoglycerate  (cytosol_0)
   Genes: (fig|525362.3.peg.1349) or (fig|525362.3.peg.210) or (fig|525362.3.peg.2038) or (fig|525362.3.peg.305) or (fig|525362.3.peg.219)

853. 3 Phospho D glycerate NAD 2 oxidoreductase
   NAD + 3 Phosphoglycerate <-> NADH + H + 3 Phosphonooxypyruvate  (cytosol_0)
   Genes: (fig|525362.3.peg.198) or (fig|525362.3.peg.340)

854. 3 Phosphoserine 2 oxoglutarate aminotransferase
   2 Oxoglutarate + phosphoserine <-> L Glutamate + 3 Phosphonooxypyruvate  (cytosol_0)
   Genes: fig|525362.3.peg.341

855. 5 Amino 2 oxopentanoate 2 oxoglutarate aminotransferase
   2 Oxoglutarate + L histidinol phosphate <-> L Glutamate + imidazole acetol phosphate  (cytosol_0)
   Genes: ((fig|525362.3.peg.29) or (fig|525362.3.peg.1761)) and (fig|525362.3.peg.1761)

856. L glutamate tRNAGlu ligase AMP forming
   ATP + L Glutamate + tRNA Glu -> PPi + AMP + H + L Glutamyl tRNA Glu  (cytosol_0)
   Genes: fig|525362.3.peg.2045

857. N2 Acetyl L ornithine 2 oxoglutarate aminotransferase
   2 Oxoglutarate + N Acetylornithine <-> L Glutamate + 2 Acetamido 5 oxopentanoate  (cytosol_0)
   Genes: (fig|525362.3.peg.189) or (fig|525362.3.peg.248)

858. L Isoleucine 2 oxoglutarate aminotransferase
   2 Oxoglutarate + L Isoleucine <-> L Glutamate + 3MOP  (cytosol_0)
   Genes: fig|525362.3.peg.494

859. L glutamine D fructose 6 phosphate isomerase deaminating
   L Glutamine + D fructose 6 phosphate <-> L Glutamate + D Glucosamine phosphate  (cytosol_0)
   Genes: fig|525362.3.peg.232

860. 5 Formyltetrahydrofolate L glutamate N formiminotransferase
   L Glutamate + 5 Formyltetrahydrofolate <-> H + Tetrahydrofolate + N Formyl L glutamate  (cytosol_0)
   Genes: fig|525362.3.peg.1504

861. glycine synthase
   NAD + Glycine + Tetrahydrofolate <-> NADH + CO2 + NH3 + 5 10 Methylenetetrahydrofolate  (cytosol_0)
   Genes: fig|525362.3.peg.1207

862. 5 10 methylenetetrahydrofolate NADP oxidoreductase
   NADP + 5 10 Methylenetetrahydrofolate <-> NADPH + 5 10 Methenyltetrahydrofolate  (cytosol_0)
   Genes: (fig|525362.3.peg.855) and (fig|525362.3.peg.855)

863. 5 10 Methenyltetrahydrofolate 5 hydrolase decyclizing
   H2O + 5 10 Methenyltetrahydrofolate <-> H + 10 Formyltetrahydrofolate  (cytosol_0)
   Genes: (fig|525362.3.peg.939) or ((fig|525362.3.peg.855) and (fig|525362.3.peg.855))

864. Formate tetrahydrofolate ligase ADP forming
   ATP + Formate + Tetrahydrofolate <-> ADP + Phosphate + 10 Formyltetrahydrofolate  (cytosol_0)
   Genes: fig|525362.3.peg.939

865. 10 Formyltetrahydrofolate 5 phosphoribosyl 5 amino 4 imidazolecarboxamide formyltransferase
   10 Formyltetrahydrofolate + AICAR <-> Tetrahydrofolate + FAICAR  (cytosol_0)
   Genes: (fig|525362.3.peg.1206) and (fig|525362.3.peg.1206)

866. R04326
   2 H + Tetrahydrofolate + N Formyl GAR <-> H2O + 5 10 Methenyltetrahydrofolate + GAR  (cytosol_0)
   Genes: fig|525362.3.peg.1207

867. S Aminomethyldihydrolipoylprotein 6S tetrahydrofolate aminomethyltransferase ammonia forming
   H2O + 5 10 Methenyltetrahydrofolate <-> H + 5 Formyltetrahydrofolate  (cytosol_0)
   Genes: fig|525362.3.peg.1207

868. 5 Formyltetrahydrofolate cyclo ligase ADP forming
   ATP + 5 Formyltetrahydrofolate -> ADP + Phosphate + 5 10 Methenyltetrahydrofolate  (cytosol_0)
   Genes: fig|525362.3.peg.1480

869. 10 Formyltetrahydrofolate 5 phosphoribosylglycinamide formyltransferase
   10 Formyltetrahydrofolate + GAR <-> H + Tetrahydrofolate + N Formyl GAR  (cytosol_0)
   Genes: (fig|525362.3.peg.1207) or (fig|525362.3.peg.1207)

870. S aminomethyldihydrolipoylprotein 6S tetrahydrofolate aminomethyltransferase ammonia forming
   Tetrahydrofolate + S Aminomethyldihydrolipoylprotein -> NH3 + 5 10 Methylenetetrahydrofolate + Dihydrolipolprotein  (cytosol_0)
   Genes: fig|525362.3.peg.1207

871. 5 10 Methylenetetrahydrofolate 3 methyl 2 oxobutanoate hydroxymethyltransferase
   H2O + 3 Methyl 2 oxobutanoate + 5 10 Methylenetetrahydrofolate <-> Tetrahydrofolate + 2 Dehydropantoate  (cytosol_0)
   Genes: fig|525362.3.peg.1206

872. 5 6 7 8 tetrahydrofolate NADP oxidoreductase
   NADP + Tetrahydrofolate <-> NADPH + H + Dihydrofolate  (cytosol_0)
   Genes: fig|525362.3.peg.997

873. dihydrofolate NADP oxidoreductase
   NADP + Dihydrofolate <-> NADPH + H + Folate  (cytosol_0)
   Genes: fig|525362.3.peg.997

874. Tetrahydrofolate L glutamate gamma ligase ADP forming
   ATP + L Glutamate + Tetrahydrofolate -> ADP + Phosphate + H + THF L glutamate  (cytosol_0)
   Genes: (fig|525362.3.peg.1398) and (fig|525362.3.peg.1398)

875. 5 Formiminotetrahydrofolate L glutamate N formiminotransferase
   L Glutamate + 5 Formiminotetrahydrofolate <-> Tetrahydrofolate + N Formimino L glutamate  (cytosol_0)
   Genes: fig|525362.3.peg.1504

876. GramPositiveBiomass auto biomass
   41.2914 ATP + 0.00793966 NAD + 0.00793966 NADP + 0.00793966 CoA + 0.00793966 FAD + 0.00793966 Pyridoxal phosphate + 0.00793966 S Adenosyl L methionine + 0.261005 L Glutamate + 0.00793966 Heme + 0.00793966 Mn2 + 0.409331 Glycine + 0.00793966 Zn2 + 0.267561 L Alanine + 0.0424026 GTP + 0.323695 L Lysine + 0.148326 L Aspartate + 0.00793966 GSH + 0.00793966 Sulfate + 0.193398 L Arginine + 0.0261242 CTP + 0.261005 L Glutamine + 0.216753 L Serine + 0.00793966 TPP + 0.00793966 Cu2 + 0.113498 L Methionine + 0.0282247 UTP + 0.00793966 Ca2 + 0.0544956 L Tryptophan + 0.176189 L Phenylalanine + 41.257 H + 0.11104 L Tyrosine + 0.056954 L Cysteine + 0.00793966 Tetrahydrofolate + 0.00793966 Cl + 0.34746 L Leucine + 0.0151307 dATP + 0.00793966 Putrescine + 0.0819482 L Histidine + 0.161028 L Proline + 0.148326 L Asparagine + 0.00793966 Co2 + 0.307716 L Valine + 0.186842 L Threonine + 0.00793966 Calomide + 0.00793966 10 Formyltetrahydrofolate + 0.00793966 K + 0.00793966 Riboflavin + 0.0117444 dGTP + 0.00793966 Mg + 0.00793966 Spermidine + 0.270429 L Isoleucine + 0.00793966 5 Methyltetrahydrofolate + 0.0117444 dCTP + 0.0151307 TTP + 0.00793966 Siroheme + 0.00180606 Bactoprenyl diphosphate + 0.00793966 Fe2 + 0.00793966 fe3 + 0.00180606 tcam + 0.00793966 ACP + 0.00793966 2 Demethylmenaquinone 8 + 0.00793966 Menaquinone 8 + 0.00858713 phosphatidylethanolamine dioctadecanoyl + 0.00858713 Phosphatidylglycerol dioctadecanoyl + 0.00793966 Ubiquinone 8 + 0.00180606 Peptidoglycan polymer n subunits + 0.00180606 glycerol teichoic acid n45 linked unsubstituted + 0.00180606 glycerol teichoic acid n45 linked D ala substituted + 0.00180606 glycerol teichoic acid n45 linked glucose substituted + 0.00858713 Diisoheptadecanoylphosphatidylethanolamine + 0.00858713 Dianteisoheptadecanoylphosphatidylethanolamine + 0.00858713 Diisoheptadecanoylphosphatidylglycerol + 0.00858713 Dianteisoheptadecanoylphosphatidylglycerol + 0.00180606 Stearoyllipoteichoic acid n24 linked unsubstituted + 0.00180606 Isoheptadecanoyllipoteichoic acid n24 linked unsubstituted + 0.00180606 Anteisoheptadecanoyllipoteichoic acid n24 linked unsubstituted + 0.00180606 Stearoyllipoteichoic acid n24 linked glucose substituted + 0.00180606 Isoheptadecanoyllipoteichoic acid n24 linked glucose substituted + 0.00180606 Anteisoheptadecanoyllipoteichoic acid n24 linked glucose substituted + 0.00180606 Stearoyllipoteichoic acid n24 linked N acetyl D glucosamine + 0.00180606 Isoheptadecanoyllipoteichoic acid n24 linked N acetyl D glucosamine + 0.00180606 Anteisoheptadecanoyllipoteichoic acid n24 linked N acetyl D glucosamine + 0.00180606 Stearoyllipoteichoic acid n24 linked D alanine substituted + 0.00180606 Isoheptadecanoyllipoteichoic acid n24 linked D alanine substituted + 0.00180606 Anteisoheptadecanoyllipoteichoic acid n24 linked D alanine substituted + 0.00858713 Stearoylcardiolipin B subtilis + 0.00858713 Isoheptadecanoylcardiolipin B subtilis + 0.00858713 Anteisoheptadecanoylcardiolipin B subtilis + Protein biosynthesis + DNA replication + RNA transcription -> 45.354 H2O + 41.257 ADP + 41.2491 Phosphate + 0.184897 PPi + 0.00793966 Dimethylbenzimidazole + 0.00793966 Cobinamide + Biomass + 0.00793966 apo ACP + 0.00722423 Peptidoglycan polymer n 1 subunits  (cytosol_0)

877. Nicotinate nucleotide dimethylbenzimidazole phospho D ribosyltransferase
   Nicotinate ribonucleotide + Dimethylbenzimidazole -> H + Niacin + alpha Ribazole 5 phosphate  (cytosol_0)
   Genes: unknown gene

878. Nicotinate D ribonucleotide diphosphate phosphoribosyltransferase
   PPi + Nicotinate ribonucleotide <-> PRPP + Niacin  (cytosol_0)
   Genes: fig|525362.3.peg.508

879. IMP diphosphate phospho D ribosyltransferase
   PRPP + HYXN -> PPi + H + IMP  (cytosol_0)
   Genes: fig|525362.3.peg.2011

880. IMP L aspartate ligase GDP forming
   GTP + L Aspartate + IMP -> Phosphate + GDP + 2 H + Adenylosuccinate  (cytosol_0)
   Genes: fig|525362.3.peg.463

881. N6 1 2 dicarboxyethylAMP AMP lyase fumarate forming
   Adenylosuccinate <-> AMP + Fumarate  (cytosol_0)
   Genes: (fig|525362.3.peg.1217) or (fig|525362.3.peg.1217)

882. 2 Nomega L argininosuccinate arginine lyase fumarate forming
   L Argininosuccinate <-> L Arginine + Fumarate  (cytosol_0)
   Genes: fig|525362.3.peg.1863

883. L Arginine iminohydrolase
   H2O + L Arginine -> NH3 + Citrulline  (cytosol_0)
   Genes: (fig|525362.3.peg.196) or (fig|525362.3.peg.196)

884. L Citrulline N5 carbamoyldihydrolase
   H2O + 2 H + Citrulline <-> CO2 + NH3 + Ornithine  (cytosol_0)
   Genes: fig|525362.3.peg.625

885. Carbamoyl phosphate L ornithine carbamoyltransferase
   Ornithine + Carbamoylphosphate -> Phosphate + H + Citrulline  (cytosol_0)
   Genes: fig|525362.3.peg.247

886. L Citrulline L aspartate ligase AMP forming
   ATP + L Aspartate + Citrulline <-> PPi + AMP + 2 H + L Argininosuccinate  (cytosol_0)
   Genes: fig|525362.3.peg.1864

887. R05465
   L Arginine + Glyceraldehyde3 phosphate <-> Phosphate + H + L N2 2 Carboxyethylarginine  (cytosol_0)
   Genes: (fig|525362.3.peg.1368) or (fig|525362.3.peg.1892)

888. fumarate reductase
   Fumarate + Menaquinol 8 <-> Succinate + Menaquinone 8  (cytosol_0)
   Genes: unknown genes and (fig|525362.3.peg.1978)

889. fumarate reductase
   Fumarate + 2 Demethylmenaquinol 8 <-> Succinate + 2 Demethylmenaquinone 8  (cytosol_0)
   Genes: unknown genes and (fig|525362.3.peg.1978)

890. fumarate reductase complex ie FRD involved in anaerobic respiration repressed in aerobic respiration
   Succinate + Ubiquinone 8 <-> Fumarate + Ubiquinol 8  (cytosol_0)
   Genes: unknown genes and (fig|525362.3.peg.1978)

891. 1 5 Phosphoribosyl 5 amino 4 N succinocarboxamide imidazole AMP lyase
   SAICAR <-> H + Fumarate + AICAR  (cytosol_0)
   Genes: (fig|525362.3.peg.1217) or (fig|525362.3.peg.1217)

892. Succinate acceptor oxidoreductase
   Fumarate + FADH2 -> FAD + Succinate + H  (cytosol_0)
   Genes: fig|525362.3.peg.1978

893. L Aspartate ammonia lyase
   L Aspartate <-> NH3 + Fumarate  (cytosol_0)
   Genes: (fig|525362.3.peg.516) or (fig|525362.3.peg.517)

894. S adenosylmethione 2 demethylmenaquinone methyltransferase
   S Adenosyl L methionine + 2 Demethylmenaquinone 8 -> S Adenosyl homocysteine + H + Menaquinone 8  (cytosol_0)
   Genes: unknown gene

895. R07481
   S Adenosyl L methionine + Cycloartenol <-> S Adenosyl homocysteine + H + 24 Methylenecycloartanol  (cytosol_0)
   Genes: fig|525362.3.peg.998

896. S Adenosyl L methionine zymosterol C methyltransferase
   S Adenosyl L methionine + Zymosterol <-> S Adenosyl homocysteine + H + Fecosterol  (cytosol_0)
   Genes: fig|525362.3.peg.998

897. S Adenosyl L homocysteine hydrolase
   H2O + S Adenosyl homocysteine <-> Homocysteine + Adenosine  (cytosol_0)
   Genes: (fig|525362.3.peg.318) or (fig|525362.3.peg.286)

898. L Serine hydro lyase adding homocysteine
   L Serine + Homocysteine -> H2O + Cystathionine  (cytosol_0)
   Genes: unknown gene

899. O Acetyl L homoserine succinate lyase adding cysteine
   Acetate + H + Cystathionine -> L Cysteine + O Acetyl L homoserine  (cytosol_0)
   Genes: unknown gene

900. 4 Phosphopantothenate L cysteine ligase
   CTP + L Cysteine + 4 phosphopantothenate -> PPi + CMP + 2 H + R 4 Phosphopantothenoyl L cysteine  (cytosol_0)
   Genes: fig|525362.3.peg.1502

901. ATP pantothenate 4 phosphotransferase
   ATP + N Pantothenoylcysteine <-> ADP + H + R 4 Phosphopantothenoyl L cysteine  (cytosol_0)
   Genes: fig|525362.3.peg.292

902. N R 4 Phosphopantothenoyl L cysteine carboxy lyase
   H + R 4 Phosphopantothenoyl L cysteine -> CO2 + Phosphopantetheine  (cytosol_0)
   Genes: (fig|525362.3.peg.1502) and (fig|525362.3.peg.1502)

903. ATP pantetheine 4 phosphate adenylyltransferase
   ATP + Phosphopantetheine <-> PPi + Dephospho CoA  (cytosol_0)
   Genes: fig|525362.3.peg.1457

904. ATP dephospho CoA 3 phosphotransferase
   ATP + Dephospho CoA -> ADP + CoA + H  (cytosol_0)
   Genes: fig|525362.3.peg.1162

905. ATP pantothenate 4 phosphotransferase
   ATP + Pantetheine <-> ADP + H + Phosphopantetheine  (cytosol_0)
   Genes: fig|525362.3.peg.292

906. 4 Phosphopantothenate L cysteine ligase
   ATP + L Cysteine + 4 phosphopantothenate -> PPi + AMP + 2 H + R 4 Phosphopantothenoyl L cysteine  (cytosol_0)
   Genes: fig|525362.3.peg.1502

907. L cysteinylglycine dipeptidase
   H2O + Cys Gly <-> Glycine + L Cysteine  (cytosol_0)
   Genes: (fig|525362.3.peg.1769) or (fig|525362.3.peg.851)

908. Gly Leu aminopeptidase
   H2O + Gly Leu <-> Glycine + L Leucine  (cytosol_0)
   Genes: (fig|525362.3.peg.1769) or (fig|525362.3.peg.851)

909. 5 Phospho D ribosylamine glycine ligase ADP forming
   ATP + Glycine + 5 Phosphoribosylamine -> ADP + Phosphate + H + GAR  (cytosol_0)
   Genes: fig|525362.3.peg.1205

910. Glycochenodeoxycholate amidohydrolase
   H2O + Glycochenodeoxycholate <-> Glycine + Chenodiol  (cytosol_0)
   Genes: (fig|525362.3.peg.1562) or (fig|525362.3.peg.875)

911. RXN0 6974c
   H2O + Gly Met <-> Glycine + L Methionine  (cytosol_0)
   Genes: (fig|525362.3.peg.1769) or (fig|525362.3.peg.851)

912. Glycodeoxycholate amidohydrolase
   H2O + Glycodeoxycholate <-> Glycine + Deoxycholate  (cytosol_0)
   Genes: (fig|525362.3.peg.1562) or (fig|525362.3.peg.875)

913. methionyl aminopeptidase
   H2O + gly asn L <-> Glycine + L Asparagine  (cytosol_0)
   Genes: (fig|525362.3.peg.1769) or (fig|525362.3.peg.851)

914. L Asparagine amidohydrolase
   H2O + L Asparagine -> NH3 + L Aspartate  (cytosol_0)
   Genes: fig|525362.3.peg.2021

915. L Aspartic acid oxygen oxidoreductase deaminating
   H2O + O2 + L Aspartate -> NH3 + H2O2 + Oxaloacetate  (cytosol_0)
   Genes: fig|525362.3.peg.1600

916. ATP oxaloacetate carboxy lyase transphosphorylatingphosphoenolpyruvate forming
   ATP + Oxaloacetate -> ADP + CO2 + Phosphoenolpyruvate  (cytosol_0)
   Genes: fig|525362.3.peg.1276

917. ITP oxaloacetate carboxy lyase adding ITP phosphoenolpyruvate forming
   Oxaloacetate + ITP <-> CO2 + Phosphoenolpyruvate + IDP  (cytosol_0)
   Genes: fig|525362.3.peg.1502

918. ATP pyruvate 2 O phosphotransferase
   ATP + Pyruvate <-> ADP + Phosphoenolpyruvate + H  (cytosol_0)
   Genes: fig|525362.3.peg.843

919. 2 phospho D glycerate hydro lyase phosphoenolpyruvate forming
   2 Phospho D glycerate <-> H2O + Phosphoenolpyruvate  (cytosol_0)
   Genes: fig|525362.3.peg.1737

920. Phosphoenolpyruvate UDP N acetyl D glucosamine 1 carboxyvinyl transferase
   UDP N acetylglucosamine + Phosphoenolpyruvate <-> Phosphate + UDP N acetylglucosamine enolpyruvate  (cytosol_0)
   Genes: (fig|525362.3.peg.1368) or (fig|525362.3.peg.1892)

921. UDP N acetylmuramate NADP oxidoreductase
   NADP + UDP MurNAc <-> NADPH + H + UDP N acetylglucosamine enolpyruvate  (cytosol_0)
   Genes: fig|525362.3.peg.1763

922. Phosphoenolpyruvate 3 phosphoshikimate 5 O 1 carboxyvinyl transferase
   Phosphoenolpyruvate + 3 phosphoshikimate <-> Phosphate + 5 O 1 Carboxyvinyl 3 phosphoshikimate  (cytosol_0)
   Genes: fig|525362.3.peg.437

923. 5 O 1 Carboxyvinyl 3 phosphoshikimate phosphate lyase chorismate forming
   5 O 1 Carboxyvinyl 3 phosphoshikimate -> Phosphate + Chorismate  (cytosol_0)
   Genes: fig|525362.3.peg.439

924. Chorismate pyruvate lyase amino accepting
   L Glutamine + Chorismate -> Pyruvate + L Glutamate + H + Anthranilate  (cytosol_0)
   Genes: (fig|525362.3.peg.1239) and ((fig|525362.3.peg.1240) or (fig|525362.3.peg.1241))

925. Malonyl CoA pyruvate carboxytransferase
   Pyruvate + Malonyl CoA <-> Acetyl CoA + Oxaloacetate  (cytosol_0)
   Genes: fig|525362.3.peg.943

926. Acetyl CoA L 2 3 4 5 tetrahydrodipicolinate N2 acetyltransferase
   H2O + Acetyl CoA + tetrahydrodipicolinate <-> CoA + L 2 Acetamido 6 oxopimelate  (cytosol_0)
   Genes: fig|525362.3.peg.372

927. acetaldehyde NAD oxidoreductase CoA acetylating
   NAD + CoA + Acetaldehyde <-> NADH + Acetyl CoA + H  (cytosol_0)
   Genes: (fig|525362.3.peg.149) or (fig|525362.3.peg.235)

928. Acetyl CoA carbon dioxide ligase ADP forming
   Acetyl CoA + Carboxybiotin carboxyl carrier protein -> Malonyl CoA + Holo carboxylase  (cytosol_0)
   Genes: (fig|525362.3.peg.1318) and (fig|525362.3.peg.1319)

929. 3 oxopropanoate NADP oxidoreductase CoA malonylating
   NADP + CoA + 3 Oxopropanoate <-> NADPH + H + Malonyl CoA  (cytosol_0)
   Genes: fig|525362.3.peg.1189

930. Malonyl CoA acyl carrier protein S malonyltransferase
   H + Malonyl CoA + ACP <-> CoA + Malonyl acyl carrierprotein  (cytosol_0)
   Genes: fig|525362.3.peg.1312

931. 7 methyl octanoyl ACP malonyl acyl carrier protein C acyltransferase decarboxylating
   Malonyl acyl carrierprotein + 7 methyl octanoyl ACP -> CO2 + ACP + 9 methyl 3 oxo decanoyl ACP  (cytosol_0)
   Genes: ((fig|525362.3.peg.1310) or (fig|525362.3.peg.2032)) and (fig|525362.3.peg.1314)

932. Acyl carrier protein acetyltransferase
   CoA + Myristoyl ACP <-> Myristoyl CoA + ACP  (cytosol_0)
   Genes: fig|525362.3.peg.1312

933. stearyl ACP acyl carrier protein transferase
   CoA + H + Octodecanoyl ACP <-> strcoa + ACP  (cytosol_0)
   Genes: fig|525362.3.peg.1312

934. 13 methyl tetra decanoyl ACP acyl carrier protein transferase
   CoA + 2 H + 13 methyl tetra decanoyl ACP <-> fa3coa + ACP  (cytosol_0)
   Genes: fig|525362.3.peg.1312

935. 2 methylbutanoyl CoA acyl carrier protein transferase
   2 Methylbutyryl CoA + ACP <-> CoA + H + 2 methylbutyryl ACP  (cytosol_0)
   Genes: fig|525362.3.peg.1312

936. 4 methyl 3 oxo hexanoyl ACP malonyl acyl carrier protein C acyltransferase decarboxylating
   Malonyl acyl carrierprotein + 2 methylbutyryl ACP -> CO2 + ACP + 4 methyl 3 oxo hexanoyl ACP  (cytosol_0)
   Genes: ((fig|525362.3.peg.1310) or (fig|525362.3.peg.2032)) and (fig|525362.3.peg.1314)

937. 2 methylpropionyl CoA acyl carrier protein transferase
   Isobutyryl CoA + ACP <-> CoA + H + isobutyryl ACP  (cytosol_0)
   Genes: fig|525362.3.peg.1312

938. 2 methylpropionyl ACP malonyl acyl carrier protein C acyltransferase decarboxylating
   Malonyl acyl carrierprotein + isobutyryl ACP -> CO2 + ACP + 4 methyl 3 oxo pentanoyl ACP  (cytosol_0)
   Genes: ((fig|525362.3.peg.1310) or (fig|525362.3.peg.2032)) and (fig|525362.3.peg.1314)

939. Acyl carrier protein acetyltransferase
   CoA + H + hexadecanoyl acp <-> Palmitoyl CoA + ACP  (cytosol_0)
   Genes: fig|525362.3.peg.1312

940. Palmitoyl CoA retinol O acyltransferase
   Palmitoyl CoA + Retinol <-> CoA + Retinol palmitate  (cytosol_0)
   Genes: fig|525362.3.peg.1747

941. Palmitoyl CoA retinol O acyltransferase
   Palmitoyl CoA + 11 cis Retinol <-> CoA + 11 cis Retinyl palmitate  (cytosol_0)
   Genes: fig|525362.3.peg.1747

942. 14 methyl hexa decanoyl ACP acyl carrier protein transferase
   CoA + 2 H + 14 methyl hexa decanoyl ACP <-> fa12coa + ACP  (cytosol_0)
   Genes: fig|525362.3.peg.1312

943. anteisoheptadecanoyl glycerol 3 phosphate O acyltransferase
   Glycerol 3 phosphate + fa12coa -> CoA + 1 anteisoheptadecanoyl sn glycerol 3 phosphate  (cytosol_0)
   Genes: unknown gene

944. anteisoheptadecanoyl 1 acylglycerol 3 phosphate O acyltransferase
   fa12coa + 1 anteisoheptadecanoyl sn glycerol 3 phosphate -> CoA + H + 1 2 dianteisoheptadecanoyl sn glycerol 3 phosphate  (cytosol_0)
   Genes: unknown gene

945. anteisoheptadecanoyl Diacylglycerol kinase
   ATP + 1 2 Dianteisoheptadecanoyl sn glycerol <-> ADP + 1 2 dianteisoheptadecanoyl sn glycerol 3 phosphate  (cytosol_0)
   Genes: fig|525362.3.peg.828

946. anteisoheptadecanoyl phosphatidate cytidylyltransferase
   CTP + 1 2 dianteisoheptadecanoyl sn glycerol 3 phosphate <-> PPi + H + CDP 1 2 dianteisoheptadecanoylglycerol  (cytosol_0)
   Genes: fig|525362.3.peg.880

947. anteisoheptadecanoyl CDPdiacylglycerol serine O phosphatidyltransferase
   L Serine + CDP 1 2 dianteisoheptadecanoylglycerol -> CMP + 2 H + Dianteisoheptadecanoylphosphatidylserine  (cytosol_0)
   Genes: fig|525362.3.peg.1231

948. anteisoheptadecanoyl phosphatidylserine decarboxylase
   2 H + Dianteisoheptadecanoylphosphatidylserine <-> CO2 + Dianteisoheptadecanoylphosphatidylethanolamine  (cytosol_0)
   Genes: fig|525362.3.peg.1232

949. anteisoheptadecanoyl CDPdiacylglycerol sn glycerol 3 phosphate 3 phosphatidyltransferase
   Glycerol 3 phosphate + CDP 1 2 dianteisoheptadecanoylglycerol <-> CMP + Dianteisoheptadecanoylphosphatidylglycerophosphate  (cytosol_0)
   Genes: fig|525362.3.peg.1246

950. anteisoheptadecanoyl Phosphatidylglycerophosphate phosphohydrolase
   H2O + Dianteisoheptadecanoylphosphatidylglycerophosphate -> Phosphate + H + Dianteisoheptadecanoylphosphatidylglycerol  (cytosol_0)
   Genes: fig|525362.3.peg.1607

951. anteisoheptadecanoyl cardiolipin synthase
   2 Dianteisoheptadecanoylphosphatidylglycerol <-> Glycerol + Anteisoheptadecanoylcardiolipin B subtilis  (cytosol_0)
   Genes: (fig|525362.3.peg.1620) or (fig|525362.3.peg.1410)

952. stearoyl cardiolipin synthase
   2 Phosphatidylglycerol dioctadecanoyl <-> Glycerol + Stearoylcardiolipin B subtilis  (cytosol_0)
   Genes: (fig|525362.3.peg.1620) or (fig|525362.3.peg.1410)

953. glycerol NAD 2 oxidoreductase
   NAD + Glycerol <-> NADH + H + Glycerone  (cytosol_0)
   Genes: (fig|525362.3.peg.2054) or (fig|525362.3.peg.2054)

954. ATP glycerone phosphotransferase
   ATP + Glycerone <-> ADP + H + Glycerone phosphate  (cytosol_0)
   Genes: fig|525362.3.peg.41

955. glycerone phosphate iminosuccinate alkyltransferase cyclizing
   Glycerone phosphate + Iminoaspartate -> 2 H2O + Phosphate + Quinolinate  (cytosol_0)
   Genes: fig|525362.3.peg.1599

956. Nicotinate nucleotide pyrophosphate phosphoribosyltransferase carboxylating
   H + PRPP + Quinolinate -> CO2 + PPi + Nicotinate ribonucleotide  (cytosol_0)
   Genes: ((fig|525362.3.peg.1601) or (fig|525362.3.peg.985)) or (fig|525362.3.peg.1563)

957. ATP nicotinamide nucleotide adenylyltransferase
   ATP + Nicotinate ribonucleotide <-> PPi + Deamido NAD  (cytosol_0)
   Genes: (fig|525362.3.peg.1151) or (fig|525362.3.peg.1151)

958. deamido NAD ammonia ligase AMP forming
   ATP + NH3 + Deamido NAD -> NAD + PPi + AMP + 2 H  (cytosol_0)
   Genes: fig|525362.3.peg.2028

959. sn Glycerol 3 phosphate NADP 2 oxidoreductase
   NADP + Glycerol 3 phosphate <-> NADPH + H + Glycerone phosphate  (cytosol_0)
   Genes: ((fig|525362.3.peg.1778) or (fig|525362.3.peg.1069)) or ((fig|525362.3.peg.1778) or (fig|525362.3.peg.1069))

960. D glyceraldehyde 3 phosphate aldose ketose isomerase
   Glyceraldehyde3 phosphate <-> Glycerone phosphate  (cytosol_0)
   Genes: fig|525362.3.peg.1736

961. Sedoheptulose 1 7 bisphosphate D glyceraldehyde 3 phosphate lyase
   Sedoheptulose 1 7 bisphosphate <-> Glycerone phosphate + D Erythrose4 phosphate  (cytosol_0)
   Genes: fig|525362.3.peg.399

962. D fructose 1 6 bisphosphate D glyceraldehyde 3 phosphate lyase glycerone phosphate forming
   D fructose 1 6 bisphosphate <-> Glycerone phosphate + Glyceraldehyde3 phosphate  (cytosol_0)
   Genes: fig|525362.3.peg.399

963. D Fructose 1 phosphate D glyceraldehyde 3 phosphate lyase
   D fructose 1 phosphate <-> Glycerone phosphate + D Glyceraldehyde  (cytosol_0)
   Genes: fig|525362.3.peg.399

964. sn Glycerol 3 phosphate NAD 2 oxidoreductase
   NAD + Glycerol 3 phosphate <-> NADH + H + Glycerone phosphate  (cytosol_0)
   Genes: ((fig|525362.3.peg.1778) or (fig|525362.3.peg.1069)) or ((fig|525362.3.peg.1778) or (fig|525362.3.peg.1069))

965. Acyl CoA glycerone phosphate O acyltransferase
   Glycerone phosphate + Acyl CoA <-> CoA + Acylglycerone phosphate  (cytosol_0)
   Genes: (fig|525362.3.peg.1626) or (fig|525362.3.peg.458)

966. L Rhamnulose 1 phosphate lactaldehyde lyase
   L Rhamnulose 1 phosphate <-> Glycerone phosphate + L Lactaldehyde  (cytosol_0)
   Genes: fig|525362.3.peg.218

967. L xylulose 1 phosphate glycolaldehyde lyase glycerone phosphate forming
   L Xylulose 1 phosphate <-> Glycerone phosphate + Glycolaldehyde  (cytosol_0)
   Genes: fig|525362.3.peg.218

968. hydroxypyruvate carboxy lyase glycolaldehyde forming
   H + Hydroxypyruvate <-> CO2 + Glycolaldehyde  (cytosol_0)
   Genes: fig|525362.3.peg.102

969. Glycerol NAD oxidoreductase
   NAD + Glycerol <-> NADH + H + D Glyceraldehyde  (cytosol_0)
   Genes: (fig|525362.3.peg.149) or (fig|525362.3.peg.235) or (fig|525362.3.peg.743) or (fig|525362.3.peg.1639)

970. D Fructose 6 phosphate D glyceraldehyde 3 phosphate glycolaldehyde transferase
   D fructose 6 phosphate + Glyceraldehyde3 phosphate <-> D Xylulose5 phosphate + D Erythrose4 phosphate  (cytosol_0)
   Genes: fig|525362.3.peg.1900

971. Sedoheptulose 7 phosphate D glyceraldehyde 3 phosphate glycolaldehyde transferase
   Glyceraldehyde3 phosphate + Sedoheptulose7 phosphate <-> ribose 5 phosphate + D Xylulose5 phosphate  (cytosol_0)
   Genes: fig|525362.3.peg.1900

972. uracil hydro lyase adding D ribose 5 phosphatepseudouridine 5 phosphate forming
   Uracil + ribose 5 phosphate -> H2O + Pseudouridine 5 phosphate  (cytosol_0)
   Genes: ((fig|525362.3.peg.1952) and (fig|525362.3.peg.1025)) or unknown genes and (fig|525362.3.peg.1099) and (fig|525362.3.peg.941) and unknown gene and (fig|525362.3.peg.1533))

973. ATP D ribose 5 phosphate diphosphotransferase
   ATP + ribose 5 phosphate <-> AMP + H + PRPP  (cytosol_0)
   Genes: (fig|525362.3.peg.137) or (fig|525362.3.peg.1868)

974. 1 5 phospho D ribosyl ATP diphosphate phospho alpha D ribosyl transferase
   ATP + PRPP -> PPi + H + Phosphoribosyl ATP  (cytosol_0)
   Genes: (fig|525362.3.peg.1753) or (unknown gene and (fig|525362.3.peg.1752))

975. Phosphoribosyl ATP pyrophosphohydrolase
   H2O + Phosphoribosyl ATP -> PPi + 2 H + Phosphoribosyl AMP  (cytosol_0)
   Genes: (fig|525362.3.peg.1760) and (fig|525362.3.peg.1759)

976. 1 5 phospho D ribosyl AMP 1 6 hydrolase
   H2O + Phosphoribosyl AMP <-> phosphoribosylformiminoaicar phosphate  (cytosol_0)
   Genes: (fig|525362.3.peg.1760) and (fig|525362.3.peg.1759)

977. N 5 Phospho D ribosylformimino 5 amino 1 5 phospho D ribosyl 4 imidazolecarboxamide ketol isomerase
   H + phosphoribosylformiminoaicar phosphate <-> phosphoribulosylformimino AICAR phosphate  (cytosol_0)
   Genes: fig|525362.3.peg.1757

978. R04558
   L Glutamine + phosphoribulosylformimino AICAR phosphate -> L Glutamate + 2 H + D erythro imidazol glycerol phosphate + AICAR  (cytosol_0)
   Genes: (fig|525362.3.peg.1758) and (fig|525362.3.peg.1756)

979. L tyrosine 2 oxoglutarate aminotransferase
   2 Oxoglutarate + L Tyrosine <-> L Glutamate + p hydroxyphenylpyruvate  (cytosol_0)
   Genes: ((fig|525362.3.peg.887) or (fig|525362.3.peg.211) or (fig|525362.3.peg.954) or (fig|525362.3.peg.928)) or (((fig|525362.3.peg.29) or (fig|525362.3.peg.1761)) and (fig|525362.3.peg.1761))

980. L Glutamate ammonia ligase ADP forming
   ATP + NH3 + L Glutamate -> ADP + Phosphate + L Glutamine + H  (cytosol_0)
   Genes: fig|525362.3.peg.1489

981. L aspartate L glutamine amido ligase AMP forming
   H2O + ATP + L Aspartate + L Glutamine -> PPi + AMP + L Glutamate + 2 H + L Asparagine  (cytosol_0)
   Genes: (fig|525362.3.peg.1413) or (fig|525362.3.peg.10)

982. methionyl aminopeptidase
   H2O + ala L glu L <-> L Glutamate + L Alanine  (cytosol_0)
   Genes: (fig|525362.3.peg.1769) or (fig|525362.3.peg.851)

983. 4 Hydroxy L glutamate 2 oxoglutarate aminotransferase
   2 Oxoglutarate + 4 Hydroxy L glutamate <-> L Glutamate + 4 Hydroxy 2 oxoglutarate  (cytosol_0)
   Genes: (fig|525362.3.peg.887) or (fig|525362.3.peg.211) or (fig|525362.3.peg.954) or (fig|525362.3.peg.928)

984. N Formimino L glutamate formiminohydrolase
   L Glutamate + Formamide -> H2O + N Formimino L glutamate  (cytosol_0)
   Genes: fig|525362.3.peg.1206

985. L Glutamate NADP oxidoreductase deaminating
   H2O + NADP + L Glutamate <-> NADPH + NH3 + 2 Oxoglutarate + H  (cytosol_0)
   Genes: fig|525362.3.peg.98

986. R07396
   L Glutamate + 4 methylthio 2 oxobutyrate <-> 2 Oxoglutarate + L Methionine  (cytosol_0)
   Genes: fig|525362.3.peg.170

987. L Aspartate 2 oxoglutarate aminotransferase
   2 Oxoglutarate + L Aspartate <-> L Glutamate + Oxaloacetate  (cytosol_0)
   Genes: (fig|525362.3.peg.887) or (fig|525362.3.peg.211) or (fig|525362.3.peg.954) or (fig|525362.3.peg.928)

988. ATP L glutamate 1 phosphotransferase
   ATP + L Glutamate + H <-> ADP + L Glutamyl 1 phosphate  (cytosol_0)
   Genes: fig|525362.3.peg.1735

989. chorismate L glutamine aminotransferase
   L Glutamine + Chorismate <-> L Glutamate + ADC  (cytosol_0)
   Genes: fig|525362.3.peg.1239